One subsystem of Path2Models BMID000000141896, a genome-scale metabolic model of Deinococcus maricopensis (strain DSM 21211 / LMG 22137 / NRRL B-23946 / LB-34): 51 reactions and 75 genes.
The model assigns no subsystems; reactions are grouped by the KEGG pathway of their KEGG reaction, so a group may be only a fragment of its pathway. Arrows are two-way because the pipeline did not curate directions.

reaction | equation | compartment | EC | gene rule | PMID
L-Glutamate:ammonia ligase (ADP-forming) | H(+) + L-glutamine zwitterion + ADP + phosphate <=> NH4(+) + ATP + L-glutamate | intracellular | 6.3.1.2 | Deima_2405 or Deima_2406 or MetaCyc_GHZG_2457_MONOMER or MetaCyc_GHZG_2458_MONOMER | -
L-glutamate:NAD+ oxidoreductase (deaminating) | H2O + NAD(+) + L-glutamate <=> H(+) + NADH(2-) + NH4(+) + 2-oxoglutarate | intracellular | 1.4.1.2, 1.4.1.3, 1.4.1.4 | Deima_2122 or Deima_2123 or Deima_1959 or Deima_3079 | -
L-Glutamate:NADP+ oxidoreductase (deaminating) | H2O + NADP(+) + L-glutamate <=> H(+) + NH4(+) + 2-oxoglutarate + NADPH | intracellular | 1.4.1.13, 1.4.1.2, 1.4.1.3, 1.4.1.4 | Deima_2122 or Deima_2123 or Deima_1959 or Deima_3079 or MetaCyc_GHZG_2173_MONOMER or MetaCyc_GHZG_2174_MONOMER | -
N2-Acetyl-L-ornithine:2-oxoglutarate aminotransferase | 2-oxoglutarate + N(2)-acetyl-L-ornithine zwitterion <=> 2-acetamido-5-oxopentanoate + L-glutamate | intracellular | 2.6.1.11 | Deima_2454 or MetaCyc_GHZG_2028_MONOMER or MetaCyc_GHZG_2034_MONOMER or MetaCyc_GHZG_2359_MONOMER or MetaCyc_GHZG_2507_MONOMER | -
N-acetyl-L-glutamate-5-semialdehyde:NADP+ 5-oxidoreductase (phosphrylating) | H(+) + N-acetyl-L-gamma-glutamyl phosphate(3-) + NADPH <=> 2-acetamido-5-oxopentanoate + NADP(+) + phosphate | intracellular | 1.2.1.38 | Deima_1349 or Deima_2686 or MetaCyc_GHZG_1391_MONOMER or MetaCyc_GHZG_2741_MONOMER | -
(S)-1-pyrroline-5-carboxylate:NADP+ oxidoreductase | 2 H2O + (S)-1-pyrroline-5-carboxylate + NADP(+) <=> H(+) + NADPH + L-glutamate | intracellular | 1.5.1.12 | Deima_1366 or Deima_1986 or MetaCyc_GHZG_1408_MONOMER or MetaCyc_GHZG_2032_MONOMER | -
(S)-1-pyrroline-5-carboxylate:NAD+ oxidoreductase | 2 H2O + (S)-1-pyrroline-5-carboxylate + NAD(+) <=> H(+) + NADH(2-) + L-glutamate | intracellular | 1.5.1.-, 1.5.1.12 | Deima_1366 or Deima_1986 | -
acetyl-CoA:L-glutamate N-acetyltransferase | H(+) + CoA + N-acetyl-L-glutamate(2-) <=> acetyl-CoA(4-) + L-glutamate | intracellular | 2.1.4.1, 2.3.1.1 | Deima_0950 or Deima_2690 or MetaCyc_GHZG_2745_MONOMER | -
N2-Acetyl-L-ornithine:L-glutamate N-acetyltransferase | L-ornithinium(1+) + N-acetyl-L-glutamate(2-) <=> N(2)-acetyl-L-ornithine zwitterion + L-glutamate | intracellular | 2.3.1.35 | Deima_2690 or MetaCyc_GHZG_2745_MONOMER | -
N2-Acetyl-L-ornithine amidohydrolase | H2O + N(2)-acetyl-L-ornithine zwitterion <=> L-ornithinium(1+) + acetate | intracellular | 3.5.1.14, 3.5.1.16 | Deima_2690 or MetaCyc_GHZG_843_MONOMER | -
Carbamoyl-phosphate:L-ornithine carbamoyltransferase | H(+) + L-citrulline zwitterion + phosphate <=> L-ornithinium(1+) + carbamoyl phosphate(2-) | intracellular | 2.1.3.3 | Deima_2684 or MetaCyc_GHZG_2739_MONOMER | -
L-Arginine amidinohydrolase | H2O + L-argininium(1+) <=> L-ornithinium(1+) + urea | intracellular | 3.5.3.1 | Deima_0562 or MetaCyc_GHZG_576_MONOMER | -
Agmatine amidinohydrolase | H2O + agmatinium(2+) <=> urea + putrescine | intracellular | 3.5.3.11 | Deima_0514 or MetaCyc_GHZG_525_MONOMER | -
N-Carbamoylputrescine amidohydrolase | 2 H(+) + N-carbamoylputrescinium(1+) + H2O <=> putrescine + CO(2) + NH4(+) | intracellular | 3.5.1.53 | Deima_1022 or MetaCyc_GHZG_1056_MONOMER | -
S-adenosyl-L-methionine carboxy-lyase [(5-deoxy-5-adenosyl)(3-aminopropyl)methylsulfonium-forming] | H(+) + S-adenosyl-L-methionine <=> CO(2) + S-adenosylmethioninaminium | intracellular | 4.1.1.50 | Deima_1303 | -
S-adenosylmethioninamine:spermidine 3-aminopropyltransferase | H(+) + 5'-S-methyl-5'-thioadenosine + spermine(4+) <=> spermidine(3+) + S-adenosylmethioninaminium | intracellular | 2.5.1.16, 2.5.1.22 | MetaCyc_GHZG_2574_MONOMER | -
carboxyspermidine carboxy-lyase (spermidine-forming) | H(+) + carboxyspermidine <=> spermidine(3+) + CO(2) | intracellular | 4.1.1.-, 4.1.1.96 | Deima_0912 | -
L-arginine carboxy-lyase (agmatine-forming) | H(+) + L-argininium(1+) <=> CO(2) + agmatinium(2+) | intracellular | 4.1.1.19 | Deima_1234 or MetaCyc_GHZG_1274_MONOMER | -
Agmatine iminohydrolase | H2O + agmatinium(2+) <=> N-carbamoylputrescinium(1+) + NH4(+) | intracellular | 3.5.3.12 | Deima_1020 or MetaCyc_GHZG_1054_MONOMER | -
4-Guanidinobutanamide amidohydrolase | H2O + 4-guanidiniumylbutanamide(1+) <=> 4-guanidinobutanoic acid zwitterion + NH4(+) | intracellular | 3.5.1.4 | Deima_2011 or MetaCyc_GHZG_313_MONOMER or MetaCyc_GHZG_2295_MONOMER or MetaCyc_GHZG_2058_MONOMER | -
L-Glutamine amidohydrolase | H2O + L-glutamine zwitterion <=> NH4(+) + L-glutamate | intracellular | 1.4.1.13, 1.4.7.1, 3.5.1.2, 3.5.1.38, 4.3.3.6, 6.3.5.4, 6.3.5.5 | Deima_2405 or Deima_2406 or MetaCyc_GHZG_161_MONOMER or MetaCyc_GHZG_1923_MONOMER or MetaCyc_GHZG_980_MONOMER or MetaCyc_GHZG_2005_MONOMER | -
L-erythro-4-hydroxyglutamate:2-oxoglutarate aminotransferase | 2-oxoglutarate + 4-hydroxy-L-glutamate(1-) <=> L-glutamate + D-4-hydroxy-2-oxoglutarate | intracellular | 2.6.1.1, 2.6.1.23 | Deima_3079 | -
D-Aspartate:2-oxoglutarate aminotransferase | 4-hydroxy-L-glutamate(1-) + oxaloacetate <=> D-4-hydroxy-2-oxoglutarate + D-aspartate(1-) | intracellular | 2.6.1.21 | Deima_3079 | -
L-Glutamate 5-semialdehyde:NAD+ oxidoreductase | H2O + L-glutamic 5-semialdehyde zwitterion + NAD(+) <=> 2 H(+) + NADH(2-) + L-glutamate | intracellular | 1.5.1.12 | Deima_1366 or Deima_1986 | -
ATP:L-glutamate 5-phosphotransferase | ATP + L-glutamate <=> L-gamma-glutamyl phosphate(2-) + ADP | intracellular | 2.7.2.11 | Deima_2366 or MetaCyc_GHZG_2418_MONOMER | -
L-glutamate-5-semialdehyde:NADP+ 5-oxidoreductase (phosphorylating) | H(+) + L-gamma-glutamyl phosphate(2-) + NADPH <=> L-glutamic 5-semialdehyde zwitterion + NADP(+) + phosphate | intracellular | 1.2.1.41 | Deima_2365 or MetaCyc_GHZG_2417_MONOMER | -
R03314 | H(+) + H2O + (S)-1-pyrroline-5-carboxylate <=> L-glutamic 5-semialdehyde zwitterion | intracellular | - | - | -
L-Proline:NADP+ 5-oxidoreductase | 2 H(+) + (S)-1-pyrroline-5-carboxylate + NADPH <=> L-proline + NADP(+) | intracellular | 1.5.1.2 | Deima_2639 or Deima_1365 or MetaCyc_GHZG_2694_MONOMER | -
trans-4-Hydroxy-L-proline:NADP+ 5-oxidoreductase | H(+) + H(+) + NADPH + 1-pyrroline-3-hydroxy-5-carboxylate <=> NADP(+) + trans-4-hydroxy-L-proline zwitterion | intracellular | 1.5.1.12, 1.5.1.2 | Deima_2639 | -
trans-4-Hydroxy-L-proline:NAD+ 5-oxidoreductase | H(+) + H(+) + NADH(2-) + 1-pyrroline-3-hydroxy-5-carboxylate <=> NAD(+) + trans-4-hydroxy-L-proline zwitterion | intracellular | 1.5.1.12, 1.5.1.2 | Deima_2639 | -
trans-4-Hydroxy-L-proline:(acceptor) oxidoreductase | H(+) + FADH2 + 1-pyrroline-3-hydroxy-5-carboxylate <=> trans-4-hydroxy-L-proline zwitterion + FAD | intracellular | 1.5.-.-, 1.5.1.12, 1.5.99.8 | Deima_2639 | -
L-Proline:NAD+ 5-oxidoreductase | H(+) + H(+) + NADH(2-) + (S)-1-pyrroline-5-carboxylate <=> L-proline + NAD(+) | intracellular | 1.5.1.2, 1.5.99.8 | Deima_2639 or Deima_1365 | -
L-1-Pyrroline-3-hydroxy-5-carboxylate:NAD+ oxidoreductase | 2 H2O + NAD(+) + 1-pyrroline-3-hydroxy-5-carboxylate <=> H(+) + NADH(2-) + 4-hydroxy-L-glutamate(1-) | intracellular | 1.5.1.-, 1.5.1.12 | Deima_1366 or Deima_1986 or MetaCyc_GHZG_1408_MONOMER or MetaCyc_GHZG_2032_MONOMER | -
L-1-Pyrroline-3-hydroxy-5-carboxylate:NADP+ oxidoreductase | 2 H2O + NADP(+) + 1-pyrroline-3-hydroxy-5-carboxylate <=> H(+) + 4-hydroxy-L-glutamate(1-) + NADPH | intracellular | 1.5.1.12 | Deima_1366 or Deima_1986 | -
L-erythro-4-Hydroxyglutamate:NAD+ oxidoreductase | H2O + L-4-hydroxyglutamate semialdehyde + NAD(+) <=> 2 H(+) + NADH(2-) + 4-hydroxy-L-glutamate(1-) | intracellular | 1.5.1.12, 1.5.99.8 | Deima_1366 or Deima_1986 or Deima_1365 | -
N-succinyl-L-glutamate 5-semialdehyde:NAD+ oxidoreductase | 2 H(+) + NADH(2-) + N-(3-carboxylatopropanoyl)-L-glutamate(3-) <=> N-succinyl-L-glutamic 5-semialdehyde(2-) + H2O + NAD(+) | intracellular | 1.2.1.71 | MetaCyc_GHZG_1038_MONOMER or MetaCyc_GHZG_1931_MONOMER | -
N4-Acetylaminobutanal:NAD+ oxidoreductase | 2 H(+) + NADH(2-) + 4-acetamidobutanoate <=> 4-acetamidobutanal + H2O + NAD(+) | intracellular | 1.2.1.3 | MetaCyc_GHZG_1038_MONOMER or MetaCyc_GHZG_1931_MONOMER or MetaCyc_GHZG_3004_MONOMER | -
L-proline:(acceptor) oxidoreductase | H(+) + AH2 + (S)-1-pyrroline-5-carboxylate <=> L-proline + an oxidized electron acceptor | intracellular | 1.5.99.8 | Deima_1365 or Deima_2639 or MetaCyc_GHZG_1407_MONOMER | -
R00135 | H2O + a peptide <=> L-proline + a peptide | intracellular | 3.4.11.5 | Deima_0981 | -
L-Arginine,NADPH:oxygen oxidoreductase (N-(omega)-hydroxyarginine-forming) | H(+) + dioxygen + NADPH + L-argininium(1+) <=> H(+) + N(omega)-hydroxyarginine + H2O + NADP(+) | intracellular | 1.14.13.165, 1.14.13.39 | Deima_0688 or MetaCyc_GHZG_706_MONOMER | -
N-(omega)-Hydroxyarginine,NADPH:oxygen oxidoreductase (nitric-oxide-forming) | H(+) + 2 H2O + 2 L-citrulline zwitterion + 2 nitric oxide + NADP(+) <=> 2 H(+) + 2 N(omega)-hydroxyarginine + 2 dioxygen + NADPH | intracellular | 1.14.13.165, 1.14.13.39 | Deima_0688 or MetaCyc_GHZG_706_MONOMER | -
L-Arginine,NADPH:oxygen oxidoreductase (nitric-oxide-forming) | 4 H2O + 2 L-citrulline zwitterion + 2 nitric oxide + 3 NADP(+) <=> H(+) + 4 dioxygen + 3 NADPH + 2 L-argininium(1+) | intracellular | 1.14.13.165, 1.14.13.39 | Deima_0688 or MetaCyc_GHZG_706_MONOMER | -
2-(Nomega-L-arginino)succinate arginine-lyase (fumarate-forming) | L-argininium(1+) + fumarate(2-) <=> (N(omega)-L-arginino)succinate(1-) | intracellular | 4.3.2.1 | Deima_0948 or MetaCyc_GHZG_977_MONOMER | -
L-Citrulline:L-aspartate ligase (AMP-forming) | H(+) + diphosphate(3-) + AMP + (N(omega)-L-arginino)succinate(1-) <=> L-citrulline zwitterion + ATP + L-aspartate(1-) | intracellular | 6.3.4.5 | Deima_0946 or MetaCyc_GHZG_975_MONOMER | -
L-Arginine iminohydrolase | H2O + L-argininium(1+) <=> NH4(+) + L-citrulline zwitterion | intracellular | 3.5.3.15, 3.5.3.6 | Deima_0688 | -
Carbon-dioxide:ammonia ligase (ADP-forming,carbamate-phosphorylating) | 3 H(+) + carbamoyl phosphate(2-) + 2 ADP + phosphate <=> CO(2) + NH4(+) + H2O + 2 ATP | intracellular | 6.3.4.16 | MetaCyc_GHZG_974_MONOMER | -
carboxynorspermidine carboxy-lyase (norspermidine-forming) | H(+) + carboxynorspermidine <=> CO(2) + bis(3-azaniumylpropyl)azanium | intracellular | 4.1.1.-, 4.1.1.96 | Deima_0912 or MetaCyc_GHZG_941_MONOMER | -
ATP:carbamate phosphotransferase | 2 H(+) + carbamoyl phosphate(2-) + ADP <=> CO(2) + NH4(+) + ATP | intracellular | 2.7.2.2 | - | -
urea-1-carboxylate amidohydrolase | 3 H(+) + urea-1-carboxylate + H2O <=> 2 CO(2) + 2 NH4(+) | intracellular | 3.5.1.54 | - | -
putrescine:2-oxoglutarate aminotransferase | putrescine + 2-oxoglutarate <=> 4-ammoniobutanal + L-glutamate | intracellular | 2.6.1.29, 2.6.1.82 | Deima_2307 | -
ATP:N-acetyl-L-glutamate 5-phosphotransferase | ATP + N-acetyl-L-glutamate(2-) <=> N-acetyl-L-gamma-glutamyl phosphate(3-) + ADP | intracellular | 2.7.2.8 | Deima_0725 or Deima_1346 or MetaCyc_GHZG_745_MONOMER or MetaCyc_GHZG_1388_MONOMER | -

Genes: Deima_0946, MetaCyc_GHZG_975_MONOMER, Deima_0948, MetaCyc_GHZG_977_MONOMER, Deima_2122, Deima_2123, Deima_1959, Deima_3079, MetaCyc_GHZG_2173_MONOMER, MetaCyc_GHZG_2174_MONOMER, Deima_2405, Deima_2406, MetaCyc_GHZG_2457_MONOMER, MetaCyc_GHZG_2458_MONOMER, Deima_1366, Deima_1986, MetaCyc_GHZG_1408_MONOMER, MetaCyc_GHZG_2032_MONOMER, Deima_1303, Deima_2684, MetaCyc_GHZG_2739_MONOMER, Deima_0562, MetaCyc_GHZG_576_MONOMER, Deima_0950, Deima_2690, MetaCyc_GHZG_2745_MONOMER, Deima_0725, Deima_1346, MetaCyc_GHZG_745_MONOMER, MetaCyc_GHZG_1388_MONOMER, Deima_1349, Deima_2686, MetaCyc_GHZG_1391_MONOMER, MetaCyc_GHZG_2741_MONOMER, Deima_2454, MetaCyc_GHZG_2028_MONOMER, MetaCyc_GHZG_2034_MONOMER, MetaCyc_GHZG_2359_MONOMER, MetaCyc_GHZG_2507_MONOMER, Deima_2639, Deima_1365, MetaCyc_GHZG_2694_MONOMER, MetaCyc_GHZG_1407_MONOMER, Deima_0981, Deima_0688, MetaCyc_GHZG_706_MONOMER, Deima_2011, MetaCyc_GHZG_313_MONOMER, MetaCyc_GHZG_2295_MONOMER, MetaCyc_GHZG_2058_MONOMER, Deima_1234, MetaCyc_GHZG_1274_MONOMER, Deima_0514, MetaCyc_GHZG_525_MONOMER, Deima_1020, MetaCyc_GHZG_1054_MONOMER, Deima_1022, MetaCyc_GHZG_1056_MONOMER, Deima_2366, MetaCyc_GHZG_2418_MONOMER, Deima_2365, MetaCyc_GHZG_2417_MONOMER, Deima_2307, Deima_0912, MetaCyc_GHZG_941_MONOMER, MetaCyc_GHZG_161_MONOMER, MetaCyc_GHZG_1923_MONOMER, MetaCyc_GHZG_980_MONOMER, MetaCyc_GHZG_2005_MONOMER, MetaCyc_GHZG_843_MONOMER, MetaCyc_GHZG_974_MONOMER, MetaCyc_GHZG_1038_MONOMER, MetaCyc_GHZG_1931_MONOMER, MetaCyc_GHZG_3004_MONOMER, MetaCyc_GHZG_2574_MONOMER

Subsystem: Arginine and proline metabolism